AGORA2 Pseudomonas aeruginosa XMG: Glycerophospholipid metabolism (part 1 of 2)
Organism: Pseudomonas aeruginosa XMG
197 reactions and 79 genes.
Reactions are grouped by the subsystem they have in other AGORA2 strains.

1. 1,3-propanediol dehydrogenase, reversible, EC 1.1.1.202
   3-Hydroxypropanal + H+ + NADH <-> Propane-1,3-diol + NAD+  (cytoplasm)
   Genes: WP_003089170.1 or WP_003089170.1

2. CDPcholine:1-alkenyl-2-acylglycerol cholinephosphotransferase
   1-Alkenyl-2-acylglycerol + CDPcholine <-> Choline plasmalogen + CMP + H+  (cytoplasm)
   Genes: WP_003109282.1

3. Acetyl-CoA:1-alkyl-sn-glycero-3-phosphate 2-O-acetyltransferase
   1-alkyl-sn-glycerol 3-phosphate(1-) + Acetyl-CoA + H+ <-> 2-Acetyl-1-alkyl-sn-glycero-3-phosphate + CoA  (cytoplasm)
   Genes: W9W_RS0126910 or WP_003110258.1

4. 14-methyl-hexa-decanoyl-ACP[acyl-carrier-protein] transferase, EC 2.3.1.180
   14-methyl-hexa-decanoyl-ACP + CoA <-> acyl carrier protein + fa12coa,Anteiso-C17:0 CoA Anteisoheptadecanoyl-CoA  (cytoplasm)
   Genes: W9W_RS0108565 or W9W_RS0104895

5. 2-methylbutanoyl-CoA[acyl-carrier-protein] transferase, EC 2.3.1.180
   2-methylbutanoyl-CoA(4-) + acyl carrier protein <-> 2-methylbutanoyl-ACP,2-methylbutyryl-ACP + CoA  (cytoplasm)
   Genes: W9W_RS0104895 or W9W_RS0108565

6. 12-methyl-tetra-decanoyl-ACP[acyl-carrier-protein] transferase, EC 2.3.1.180
   12-methyl-tetra-decanoyl-ACP + CoA <-> acyl carrier protein + fa4coa,Anteiso-C15:0 CoA Anteisopentadecanoyl-CoA  (cytoplasm)
   Genes: W9W_RS0108565 or W9W_RS0104895

7. 2-methylpropionyl-CoA[acyl-carrier-protein] transferase, EC 2.3.1.180
   acyl carrier protein + isobutyryl-CoA(4-) <-> 2-methylpropionyl-ACP,isobutyryl-ACP + CoA  (cytoplasm)
   Genes: W9W_RS0108565 or W9W_RS0104895

8. 14-methyl-pentadecanoyl-ACP[acyl-carrier-protein] transferase, EC 2.3.1.180
   14-methyl-pentadecanoyl-ACP + CoA <-> acyl carrier protein + fa6coa,Iso-C16:0 CoA Isohexadecanoyl-CoA  (cytoplasm)
   Genes: W9W_RS0104895 or W9W_RS0108565

9. 15-methyl-hexa-decanoyl-ACP[acyl-carrier-protein] transferase, EC 2.3.1.180
   15-methyl-hexa-decanoyl-ACP + CoA <-> acyl carrier protein + fa11coa, Iso-C17:0 CoA Isoheptadecanoyl-CoA  (cytoplasm)
   Genes: W9W_RS0108565 or W9W_RS0104895

10. 13-methyl-tetra-decanoyl-ACP[acyl-carrier-protein] transferase, EC 2.3.1.180
   13-methyl-tetra-decanoyl-ACP + CoA <-> acyl carrier protein + fa3coa,Iso-C15:0 CoA Isopentadecanoyl-CoA  (cytoplasm)
   Genes: W9W_RS0104895 or W9W_RS0108565

11. 12-methyl-tridecanoyl-ACP[acyl-carrier-protein] transferase, EC 2.3.1.180
   12-methyl-tridecanoyl-ACP + CoA <-> acyl carrier protein + fa1coa,Iso-C14:0 CoA Isotetradecanoyl-CoA  (cytoplasm)
   Genes: W9W_RS0108565 or W9W_RS0104895

12. 3-methylbutanoyl-CoA[acyl-carrier-protein] transferase, EC 2.3.1.180
   acyl carrier protein + Isovaleryl-CoA <-> 3-methylbutanoyl-ACP,isovaleryl-ACP + CoA  (cytoplasm)
   Genes: W9W_RS0108565 or W9W_RS0104895

13. hexadecanoyl-ACP[acyl-carrier-protein] transferase, EC 2.3.1.180
   CoA + Palmitoyl-ACP (n-C16:0ACP) <-> acyl carrier protein + Palmitoyl-CoA (n-C16:0CoA)  (cytoplasm)
   Genes: W9W_RS0108565 or W9W_RS0104895

14. stearyl-ACP[acyl-carrier-protein] transferase, EC 2.3.1.180
   CoA + Octadecanoyl-ACP (n-C18:0ACP) <-> acyl carrier protein + Stearoyl-CoA (n-C18:0CoA)  (cytoplasm)
   Genes: W9W_RS0108565 or W9W_RS0104895

15. tetradecanoyl-ACP[acyl-carrier-protein] transferase, EC 2.3.1.180
   CoA + Myristoyl-ACP (n-C14:0ACP) <-> acyl carrier protein + Tetradecanoyl-CoA (n-C14:0CoA)  (cytoplasm)
   Genes: W9W_RS0108565 or W9W_RS0104895

16. myristoyl-1-acylglycerol-3-phosphate O-acyltransferase, EC 2.3.1.51
   1-tetradecanoyl-sn-glycerol 3-phosphate + Tetradecanoyl-CoA (n-C14:0CoA) -> CoA + 1,2-ditetradecanoyl-sn-glycerol 3-phosphate  (cytoplasm)
   Genes: W9W_RS0111280 or W9W_RS0114705 or W9W_RS0106715 or W9W_RS0113290

17. CDP-diacylglycerol synthetase (n-C14:0), EC 2.7.7.41
   CTP + H+ + 1,2-ditetradecanoyl-sn-glycerol 3-phosphate -> CDP-1,2-ditetradecanoylglycerol + Diphosphate  (cytoplasm)
   Genes: WP_003089962.1 or W9W_RS0119610 or WP_017002188.1 or W9W_RS0113285

18. Phosphatidylglycerol synthase (n-C14:0), EC 2.7.8.5
   CDP-1,2-ditetradecanoylglycerol + Glycerol 3-phosphate -> CMP + H+ + Phosphatidylglycerophosphate (ditetradecanoyl, n-C14:0)  (cytoplasm)
   Genes: W9W_RS0113560 or WP_003090349.1 or W9W_RS0113310

19. phosphatidylglycerol phosphate phosphatase (n-C14:0), EC 3.1.3.27
   H2O + Phosphatidylglycerophosphate (ditetradecanoyl, n-C14:0) -> Phosphatidylglycerol (ditetradecanoyl, n-C14:0) + phosphate  (cytoplasm)
   Genes: W9W_RS0124805 or WP_003093304.1

20. myristoyl-cardiolipin synthase, EC 2.7.8.-
   2 Phosphatidylglycerol (ditetradecanoyl, n-C14:0) <-> cardiolipin (tetratetradecanoyl, n-C14:0) + Glycerol  (cytoplasm)
   Genes: W9W_RS0111220 or W9W_RS0110210 or W9W_RS0111770 or W9W_RS0118615

21. palmitoyl-cardiolipin synthase, EC 2.7.8.-
   2 Phosphatidylglycerol (dihexadecanoyl, n-C16:0) <-> cardiolipin (tetrahexadecanoyl, n-C16:0) + Glycerol  (cytoplasm)
   Genes: W9W_RS0111220 or W9W_RS0111770 or W9W_RS0118615 or W9W_RS0110210

22. stearoyl-cardiolipin synthase, EC 2.7.8.-
   2 Phosphatidylglycerol (dioctadecanoyl, n-C18:0) <-> cardiolipin (tetraoctadecanoyl, n-C18:0) + Glycerol  (cytoplasm)
   Genes: W9W_RS0118615 or W9W_RS0111770 or W9W_RS0110210 or W9W_RS0111220

23. anteisopentadecanoyl-cardiolipin synthase, EC 2.7.8.-
   2 Phosphatidylglycerol (12-methyl-tetradecanoyl, anteiso-C15) <-> cardiolipin (12-methyl-tetradecanoyl, anteiso-C15) + Glycerol  (cytoplasm)
   Genes: W9W_RS0111220 or W9W_RS0110210 or W9W_RS0118615 or W9W_RS0111770

24. anteisoheptadecanoyl-cardiolipin synthase, EC 2.7.8.-
   2 Phosphatidylglycerol (14-methyl-hexadecanoyl, anteiso-C17) <-> cardiolipin (14-methyl-hexadecanoyl, anteiso-C17) + Glycerol  (cytoplasm)
   Genes: W9W_RS0111770 or W9W_RS0118615 or W9W_RS0110210 or W9W_RS0111220

25. isotetradecanoyl-cardiolipin synthase, EC 2.7.8.-
   2 Phosphatidylglycerol (12-methyltridecanoyl, iso-C14) <-> cardiolipin (12-methyl-tridecanoyl, iso-C14) + Glycerol  (cytoplasm)
   Genes: W9W_RS0110210 or W9W_RS0118615 or W9W_RS0111770 or W9W_RS0111220

26. isopentadecanoyl-cardiolipin synthase, EC 2.7.8.-
   2 Phosphatidylglycerol (13-methyltetradecanoyl, iso-C15) <-> cardiolipin (13-methyl-tetradecanoyl, iso-C15) + Glycerol  (cytoplasm)
   Genes: W9W_RS0118615 or W9W_RS0111770 or W9W_RS0110210 or W9W_RS0111220

27. isohexadecanoyl-cardiolipin synthase, EC 2.7.8.-
   2 Phosphatidylglycerol (14-methylpentadecanoyl, iso-C16) <-> cardiolipin (14-methyl-pentadecanoyl, iso-C16) + Glycerol  (cytoplasm)
   Genes: W9W_RS0118615 or W9W_RS0111770 or W9W_RS0110210 or W9W_RS0111220

28. isoheptadecanoyl-cardiolipin synthase, EC 2.7.8.-
   2 Phosphatidylglycerol (15-methyl-hexadecanoyl, iso-C17) <-> cardiolipin (15-methyl-hexadecanoyl, iso-C17) + Glycerol  (cytoplasm)
   Genes: W9W_RS0111770 or W9W_RS0118615 or W9W_RS0110210 or W9W_RS0111220

29. Glycerol Kinase, EC 2.7.1.30
   ATP + Glycerol -> ADP + Glycerol 3-phosphate + H+  (cytoplasm)
   Genes: W9W_RS0119250 or WP_003092168.1 or WP_017002341.1 or W9W_RS0119265 or WP_003092161.1

30. glycerol-3-phosphate acyltransferase (C12:0), EC 2.3.1.15
   Dodecanoyl-ACP (n-C12:0ACP) + Glycerol 3-phosphate -> 1-acyl-sn-glycerol 3-phosphate(2-) + acyl carrier protein  (cytoplasm)
   Genes: W9W_RS0119720 or WP_003085061.1 or (W9W_RS0105550 and W9W_RS0104900)

31. 1-tetradecanoyl-sn-glycerol 3-phosphate O-acyltransferase (n-C12:0), EC 2.3.1.51
   1-acyl-sn-glycerol 3-phosphate(2-) + Dodecanoyl-ACP (n-C12:0ACP) -> acyl carrier protein + 1,2-didodecanoyl-sn-glycerol 3-phosphate  (cytoplasm)
   Genes: W9W_RS0114705 or W9W_RS0111280 or W9W_RS0106715 or W9W_RS0113290

32. CDP-diacylglycerol synthetase (n-C12:0), EC 2.7.7.41
   CTP + H+ + 1,2-didodecanoyl-sn-glycerol 3-phosphate -> CDP-1,2-didodecanoylglycerol + Diphosphate  (cytoplasm)
   Genes: W9W_RS0119610 or WP_003089962.1 or W9W_RS0113285 or WP_017002188.1

33. Phosphatidylglycerol synthase (n-C12:0), EC 2.7.8.5
   CDP-1,2-didodecanoylglycerol + Glycerol 3-phosphate -> CMP + H+ + Phosphatidylglycerophosphate (didodecanoyl, n-C12:0)  (cytoplasm)
   Genes: W9W_RS0113310 or W9W_RS0113560 or WP_003090349.1

34. phosphatidylglycerol phosphate phosphatase (n-C14:0), EC 3.1.3.27
   H2O + Phosphatidylglycerophosphate (didodecanoyl, n-C12:0) -> Phosphatidylglycerol (didodecanoyl, n-C12:0) + phosphate  (cytoplasm)
   Genes: W9W_RS0124805 or WP_003093304.1

35. Phosphatidylserine syntase (n-C12:0), EC 2.7.8.8
   CDP-1,2-didodecanoylglycerol + L-serine -> CMP + H+ + phosphatidylserine (didodecanoyl, n-C12:0)  (cytoplasm)
   Genes: W9W_RS0107795

36. Phosphatidylserine decarboxylase (n-C12:0), EC 4.1.1.65
   H+ + phosphatidylserine (didodecanoyl, n-C12:0) -> CO2 + phosphatidylethanolamine (didodecanoyl, n-C12:0)  (cytoplasm)
   Genes: W9W_RS0115330

37. Lysophospholipase L1 (2-acylglycerophosphotidate, n-C12:0), EC 3.1.1.5
   1-acyl-sn-glycerol 3-phosphate(2-) + H2O -> laurate + Glycerol 3-phosphate + H+  (cytoplasm)
   Genes: W9W_RS0127070 or WP_017002200.1 or W9W_RS0112515 or WP_003451500.1

38. glycerol-3-phosphate acyltransferase (C14:0), EC 2.3.1.15
   Glycerol 3-phosphate + Myristoyl-ACP (n-C14:0ACP) -> 1-tetradecanoyl-sn-glycerol 3-phosphate + acyl carrier protein  (cytoplasm)
   Genes: WP_003085061.1 or W9W_RS0119720 or (W9W_RS0105550 and W9W_RS0104900)

39. 1-tetradecanoyl-sn-glycerol 3-phosphate O-acyltransferase (n-C14:0), EC 2.3.1.51
   1-tetradecanoyl-sn-glycerol 3-phosphate + Myristoyl-ACP (n-C14:0ACP) -> acyl carrier protein + 1,2-ditetradecanoyl-sn-glycerol 3-phosphate  (cytoplasm)
   Genes: W9W_RS0113290 or W9W_RS0114705 or W9W_RS0111280 or W9W_RS0106715

40. Lysophospholipase L1 (2-acylglycerophosphotidate, n-C14:0), EC 3.1.1.5
   1-tetradecanoyl-sn-glycerol 3-phosphate + H2O -> Glycerol 3-phosphate + H+ + tetradecanoate (n-C14:0)  (cytoplasm)
   Genes: WP_003451500.1 or W9W_RS0112515 or WP_017002200.1 or W9W_RS0127070

41. glycerol-3-phosphate acyltransferase (C14:1), EC 2.3.1.15
   Glycerol 3-phosphate + cis-tetradec-7-enoyl-[acyl-carrier protein] (n-C14:1) -> 1-tetradec-7-enoyl-sn-glycerol 3-phosphate + acyl carrier protein  (cytoplasm)
   Genes: W9W_RS0119720 or WP_003085061.1 or (W9W_RS0105550 and W9W_RS0104900)

42. 1-tetradec-7-enoyl-sn-glycerol 3-phosphate O-acyltransferase (n-C14:1), EC 2.3.1.51
   1-tetradec-7-enoyl-sn-glycerol 3-phosphate + cis-tetradec-7-enoyl-[acyl-carrier protein] (n-C14:1) -> acyl carrier protein + 1,2-ditetradec-7-enoyl-sn-glycerol 3-phosphate  (cytoplasm)
   Genes: W9W_RS0106715 or W9W_RS0114705 or W9W_RS0111280 or W9W_RS0113290

43. CDP-diacylglycerol synthetase (n-C14:1), EC 2.7.7.41
   CTP + H+ + 1,2-ditetradec-7-enoyl-sn-glycerol 3-phosphate -> CDP-1,2-ditetradec-7-enoylglycerol + Diphosphate  (cytoplasm)
   Genes: W9W_RS0119610 or WP_003089962.1 or WP_017002188.1 or W9W_RS0113285

44. Phosphatidylglycerol synthase (n-C14:1), EC 2.7.8.5
   CDP-1,2-ditetradec-7-enoylglycerol + Glycerol 3-phosphate -> CMP + H+ + Phosphatidylglycerophosphate (ditetradec-7-enoyl, n-C14:1)  (cytoplasm)
   Genes: W9W_RS0113310 or W9W_RS0113560 or WP_003090349.1

45. phosphatidylglycerol phosphate phosphatase (n-C14:1), EC 3.1.3.27
   H2O + Phosphatidylglycerophosphate (ditetradec-7-enoyl, n-C14:1) -> Phosphatidylglycerol (ditetradec-7-enoyl, n-C14:1) + phosphate  (cytoplasm)
   Genes: W9W_RS0124805 or WP_003093304.1

46. Phosphatidylserine syntase (n-C14:1), EC 2.7.8.8
   CDP-1,2-ditetradec-7-enoylglycerol + L-serine -> CMP + H+ + phosphatidylserine (ditetradec-7-enoyl, n-C14:1)  (cytoplasm)
   Genes: W9W_RS0107795

47. Phosphatidylserine decarboxylase (n-C14:1), EC 4.1.1.65
   H+ + phosphatidylserine (ditetradec-7-enoyl, n-C14:1) -> CO2 + phosphatidylethanolamine (ditetradec-7-enoyl, n-C14:1)  (cytoplasm)
   Genes: W9W_RS0115330

48. Lysophospholipase L1 (2-acylglycerophosphotidate, n-C14:1), EC 3.1.1.5
   1-tetradec-7-enoyl-sn-glycerol 3-phosphate + H2O -> Glycerol 3-phosphate + H+ + tetradecenoate (n-C14:1)  (cytoplasm)
   Genes: W9W_RS0112515 or WP_003451500.1 or W9W_RS0127070 or WP_017002200.1

49. glycerol-3-phosphate acyltransferase (C16:0), EC 2.3.1.15
   Glycerol 3-phosphate + Palmitoyl-ACP (n-C16:0ACP) -> 1-hexadecanoyl-sn-glycerol 3-phosphate + acyl carrier protein  (cytoplasm)
   Genes: W9W_RS0119720 or WP_003085061.1 or (W9W_RS0105550 and W9W_RS0104900)

50. palmitoyl-1-acylglycerol-3-phosphate O-acyltransferase, EC 2.3.1.51
   1-hexadecanoyl-sn-glycerol 3-phosphate + Palmitoyl-CoA (n-C16:0CoA) -> CoA + 1,2-dihexadecanoyl-sn-glycerol 3-phosphate  (cytoplasm)
   Genes: W9W_RS0113290 or W9W_RS0111280 or W9W_RS0114705 or W9W_RS0106715

51. CDP-diacylglycerol synthetase (n-C16:0), EC 2.7.7.41
   CTP + H+ + 1,2-dihexadecanoyl-sn-glycerol 3-phosphate -> CDP-1,2-dihexadecanoylglycerol + Diphosphate  (cytoplasm)
   Genes: WP_003089962.1 or W9W_RS0119610 or WP_017002188.1 or W9W_RS0113285

52. Phosphatidylglycerol synthase (n-C16:0), EC 2.7.8.5
   CDP-1,2-dihexadecanoylglycerol + Glycerol 3-phosphate -> CMP + H+ + Phosphatidylglycerophosphate (dihexadecanoyl, n-C16:0)  (cytoplasm)
   Genes: W9W_RS0113560 or WP_003090349.1 or W9W_RS0113310

53. phosphatidylglycerol phosphate phosphatase (n-C16:0), EC 3.1.3.27
   H2O + Phosphatidylglycerophosphate (dihexadecanoyl, n-C16:0) -> Phosphatidylglycerol (dihexadecanoyl, n-C16:0) + phosphate  (cytoplasm)
   Genes: W9W_RS0124805 or WP_003093304.1

54. Phosphatidylserine syntase (n-C16:0), EC 2.7.8.8
   CDP-1,2-dihexadecanoylglycerol + L-serine -> CMP + H+ + phosphatidylserine (dihexadecanoyl, n-C16:0)  (cytoplasm)
   Genes: W9W_RS0107795

55. Phosphatidylserine decarboxylase (n-C16:0), EC 4.1.1.65
   H+ + phosphatidylserine (dihexadecanoyl, n-C16:0) -> CO2 + phosphatidylethanolamine (dihexadecanoyl, n-C16:0)  (cytoplasm)
   Genes: W9W_RS0115330

56. 1-hexadecanoyl-sn-glycerol 3-phosphate O-acyltransferase (n-C16:0), EC 2.3.1.51
   1-hexadecanoyl-sn-glycerol 3-phosphate + Palmitoyl-ACP (n-C16:0ACP) -> acyl carrier protein + 1,2-dihexadecanoyl-sn-glycerol 3-phosphate  (cytoplasm)
   Genes: W9W_RS0113290 or W9W_RS0106715 or W9W_RS0111280 or W9W_RS0114705

57. Lysophospholipase L1 (2-acylglycerophosphotidate, n-C16:0), EC 3.1.1.5
   1-hexadecanoyl-sn-glycerol 3-phosphate + H2O -> Glycerol 3-phosphate + H+ + Hexadecanoate (n-C16:0)  (cytoplasm)
   Genes: W9W_RS0112515 or WP_003451500.1 or W9W_RS0127070 or WP_017002200.1

58. glycerol-3-phosphate acyltransferase (C16:1), EC 2.3.1.15
   Glycerol 3-phosphate + cis-hexadec-9-enoyl-[acyl-carrier protein] (n-C16:1) -> 1-hexadec-9-enoyl-sn-glycerol 3-phosphate + acyl carrier protein  (cytoplasm)
   Genes: W9W_RS0119720 or WP_003085061.1 or (W9W_RS0105550 and W9W_RS0104900)

59. 1-hexadec-7-enoyl-sn-glycerol 3-phosphate O-acyltransferase (n-C16:1), EC 2.3.1.51
   1-hexadec-9-enoyl-sn-glycerol 3-phosphate + cis-hexadec-9-enoyl-[acyl-carrier protein] (n-C16:1) -> acyl carrier protein + 1,2-dihexadec-9-enoyl-sn-glycerol 3-phosphate  (cytoplasm)
   Genes: W9W_RS0114705 or W9W_RS0111280 or W9W_RS0106715 or W9W_RS0113290

60. CDP-diacylglycerol synthetase (n-C16:1), EC 2.7.7.41
   CTP + H+ + 1,2-dihexadec-9-enoyl-sn-glycerol 3-phosphate -> CDP-1,2-dihexadec-9-enoylglycerol + Diphosphate  (cytoplasm)
   Genes: WP_017002188.1 or W9W_RS0113285 or WP_003089962.1 or W9W_RS0119610

61. Phosphatidylglycerol synthase (n-C16:1), EC 2.7.8.5
   CDP-1,2-dihexadec-9-enoylglycerol + Glycerol 3-phosphate -> CMP + H+ + Phosphatidylglycerophosphate (dihexadec-9-enoyl, n-C16:1)  (cytoplasm)
   Genes: W9W_RS0113310 or W9W_RS0113560 or WP_003090349.1

62. phosphatidylglycerol phosphate phosphatase (n-C16:1), EC 3.1.3.27
   H2O + Phosphatidylglycerophosphate (dihexadec-9-enoyl, n-C16:1) -> Phosphatidylglycerol (dihexadec-9-enoyl, n-C16:1) + phosphate  (cytoplasm)
   Genes: W9W_RS0124805 or WP_003093304.1

63. Phosphatidylserine syntase (n-C16:1), EC 2.7.8.8
   CDP-1,2-dihexadec-9-enoylglycerol + L-serine -> CMP + H+ + phosphatidylserine (dihexadec-9-enoyl, n-C16:1)  (cytoplasm)
   Genes: W9W_RS0107795

64. Phosphatidylserine decarboxylase (n-C16:1), EC 4.1.1.65
   H+ + phosphatidylserine (dihexadec-9-enoyl, n-C16:1) -> CO2 + phosphatidylethanolamine (dihexadec-9enoyl, n-C16:1)  (cytoplasm)
   Genes: W9W_RS0115330

65. Lysophospholipase L1 (2-acylglycerophosphotidate, n-C16:1), EC 3.1.1.5
   1-hexadec-9-enoyl-sn-glycerol 3-phosphate + H2O -> Glycerol 3-phosphate + H+ + Hexadecenoate (n-C16:1)  (cytoplasm)
   Genes: WP_003451500.1 or W9W_RS0112515 or WP_017002200.1 or W9W_RS0127070

66. glycerol-3-phosphate acyltransferase (C18:0), EC 2.3.1.15
   Glycerol 3-phosphate + Octadecanoyl-ACP (n-C18:0ACP) -> 1-octadecanoyl-sn-glycerol 3-phosphate + acyl carrier protein  (cytoplasm)
   Genes: W9W_RS0119720 or WP_003085061.1 or (W9W_RS0105550 and W9W_RS0104900)

67. stearoyl-1-acylglycerol-3-phosphate O-acyltransferase, EC 2.3.1.51
   1-octadecanoyl-sn-glycerol 3-phosphate + Stearoyl-CoA (n-C18:0CoA) -> CoA + 1,2-dioctadecanoyl-sn-glycerol 3-phosphate  (cytoplasm)
   Genes: W9W_RS0111280 or W9W_RS0114705 or W9W_RS0106715 or W9W_RS0113290

68. CDP-diacylglycerol synthetase (n-C18:0), EC 2.7.7.41
   CTP + H+ + 1,2-dioctadecanoyl-sn-glycerol 3-phosphate -> CDP-1,2-dioctadecanoylglycerol + Diphosphate  (cytoplasm)
   Genes: W9W_RS0119610 or WP_003089962.1 or WP_017002188.1 or W9W_RS0113285

69. Phosphatidylglycerol synthase (n-C18:0), EC 2.7.8.5
   CDP-1,2-dioctadecanoylglycerol + Glycerol 3-phosphate -> CMP + H+ + Phosphatidylglycerophosphate (dioctadecanoyl, n-C18:0)  (cytoplasm)
   Genes: W9W_RS0113560 or WP_003090349.1 or W9W_RS0113310

70. phosphatidylglycerol phosphate phosphatase (n-C18:0), EC 3.1.3.27
   H2O + Phosphatidylglycerophosphate (dioctadecanoyl, n-C18:0) -> Phosphatidylglycerol (dioctadecanoyl, n-C18:0) + phosphate  (cytoplasm)
   Genes: W9W_RS0124805 or WP_003093304.1

71. Phosphatidylserine syntase (n-C18:0), EC 2.7.8.8
   CDP-1,2-dioctadecanoylglycerol + L-serine -> CMP + H+ + phosphatidylserine (dioctadecanoyl, n-C18:0)  (cytoplasm)
   Genes: W9W_RS0107795

72. Phosphatidylserine decarboxylase (n-C18:0), EC 4.1.1.65
   H+ + phosphatidylserine (dioctadecanoyl, n-C18:0) -> CO2 + phosphatidylethanolamine (dioctadecanoyl, n-C18:0)  (cytoplasm)
   Genes: W9W_RS0115330

73. 1-octadecanoyl-sn-glycerol 3-phosphate O-acyltransferase (n-C18:0), EC 2.3.1.51
   1-octadecanoyl-sn-glycerol 3-phosphate + Octadecanoyl-ACP (n-C18:0ACP) -> acyl carrier protein + 1,2-dioctadecanoyl-sn-glycerol 3-phosphate  (cytoplasm)
   Genes: W9W_RS0113290 or W9W_RS0111280 or W9W_RS0114705 or W9W_RS0106715

74. Lysophospholipase L1 (2-acylglycerophosphotidate, n-C18:0), EC 3.1.1.5
   1-octadecanoyl-sn-glycerol 3-phosphate + H2O -> Glycerol 3-phosphate + H+ + octadecanoate (n-C18:0)  (cytoplasm)
   Genes: W9W_RS0127070 or WP_017002200.1 or W9W_RS0112515 or WP_003451500.1

75. glycerol-3-phosphate acyltransferase (C18:1), EC 2.3.1.15
   Glycerol 3-phosphate + cis-octadec-11-enoyl-[acyl-carrier protein] (n-C18:1) -> 1-octadec-11-enoyl-sn-glycerol 3-phosphate + acyl carrier protein  (cytoplasm)
   Genes: W9W_RS0119720 or WP_003085061.1 or (W9W_RS0104900 and W9W_RS0105550)

76. 1-octadec-7-enoyl-sn-glycerol 3-phosphate O-acyltransferase (n-C18:1), EC 2.3.1.51
   1-octadec-11-enoyl-sn-glycerol 3-phosphate + cis-octadec-11-enoyl-[acyl-carrier protein] (n-C18:1) -> acyl carrier protein + 1,2-dioctadec-11-enoyl-sn-glycerol 3-phosphate  (cytoplasm)
   Genes: W9W_RS0111280 or W9W_RS0114705 or W9W_RS0106715 or W9W_RS0113290

77. CDP-diacylglycerol synthetase (n-C18:1), EC 2.7.7.41
   CTP + H+ + 1,2-dioctadec-11-enoyl-sn-glycerol 3-phosphate -> CDP-1,2-dioctadec-11-enoylglycerol + Diphosphate  (cytoplasm)
   Genes: WP_017002188.1 or W9W_RS0113285 or W9W_RS0119610 or WP_003089962.1

78. Phosphatidylglycerol synthase (n-C18:1), EC 2.7.8.5
   CDP-1,2-dioctadec-11-enoylglycerol + Glycerol 3-phosphate -> CMP + H+ + Phosphatidylglycerophosphate (dioctadec-11-enoyl, n-C18:1)  (cytoplasm)
   Genes: W9W_RS0113560 or WP_003090349.1 or W9W_RS0113310

79. phosphatidylglycerol phosphate phosphatase (n-C18:1), EC 3.1.3.27
   H2O + Phosphatidylglycerophosphate (dioctadec-11-enoyl, n-C18:1) -> Phosphatidylglycerol (dioctadec-11-enoyl, n-C18:1) + phosphate  (cytoplasm)
   Genes: W9W_RS0124805 or WP_003093304.1

80. Phosphatidylserine syntase (n-C18:1), EC 2.7.8.8
   CDP-1,2-dioctadec-11-enoylglycerol + L-serine -> CMP + H+ + phosphatidylserine (dioctadec-11-enoyl, n-C18:1)  (cytoplasm)
   Genes: W9W_RS0107795

81. Phosphatidylserine decarboxylase (n-C18:1), EC 4.1.1.65
   H+ + phosphatidylserine (dioctadec-11-enoyl, n-C18:1) -> CO2 + phosphatidylethanolamine (dioctadec-11-enoyl, n-C18:1)  (cytoplasm)
   Genes: W9W_RS0115330

82. Lysophospholipase L1 (2-acylglycerophosphotidate, n-C18:1), EC 3.1.1.5
   1-octadec-11-enoyl-sn-glycerol 3-phosphate + H2O -> Glycerol 3-phosphate + H+ + octadecenoate (n-C18:1)  (cytoplasm)
   Genes: W9W_RS0112515 or WP_003451500.1 or W9W_RS0127070 or WP_017002200.1

83. anteisopentadecanoyl-glycerol-3-phosphate O-acyltransferase, EC 2.3.1.15
   fa4coa,Anteiso-C15:0 CoA Anteisopentadecanoyl-CoA + Glycerol 3-phosphate + H+ -> 1-anteisopentadecanoyl-sn-glycerol 3-phosphate (12-methyl-tetradecanoyl, anteiso-C15) + CoA  (cytoplasm)
   Genes: W9W_RS0119720 or WP_003085061.1 or (W9W_RS0105550 and W9W_RS0104900)

84. anteisopentadecanoyl-1-acylglycerol-3-phosphate O-acyltransferase, EC 2.3.1.51
   1-anteisopentadecanoyl-sn-glycerol 3-phosphate (12-methyl-tetradecanoyl, anteiso-C15) + fa4coa,Anteiso-C15:0 CoA Anteisopentadecanoyl-CoA -> CoA + H+ + 1,2-dianteisopentadecanoyl-sn-glycerol 3-phosphate (12-methyl-tetradecanoyl, anteiso-C15)  (cytoplasm)
   Genes: W9W_RS0111280 or W9W_RS0114705 or W9W_RS0106715 or W9W_RS0113290

85. anteisopentadecanoyl-phosphatidate cytidylyltransferase, EC 2.7.7.41
   CTP + H+ + 1,2-dianteisopentadecanoyl-sn-glycerol 3-phosphate (12-methyl-tetradecanoyl, anteiso-C15) -> CDP-1,2-dianteisopentadecanoylglycerol (12-methyl-tetradecanoyl, anteiso-C15) + Diphosphate  (cytoplasm)
   Genes: WP_017002188.1 or W9W_RS0113285 or W9W_RS0119610 or WP_003089962.1

86. anteisopentadecanoyl-CDPdiacylglycerolsn-glycerol-3-phosphate 3-phosphatidyltransferase, EC 2.7.8.5
   CDP-1,2-dianteisopentadecanoylglycerol (12-methyl-tetradecanoyl, anteiso-C15) + Glycerol 3-phosphate -> CMP + H+ + Phosphatidylglycerophosphate (12-methyl-tetradecanoyl, anteiso-C15)  (cytoplasm)
   Genes: WP_003090349.1 or W9W_RS0113560 or W9W_RS0113310

87. anteisopentadecanoyl-Phosphatidylglycerophosphate phosphohydrolase, EC 3.1.3.27
   H2O + Phosphatidylglycerophosphate (12-methyl-tetradecanoyl, anteiso-C15) -> Phosphatidylglycerol (12-methyl-tetradecanoyl, anteiso-C15) + phosphate  (cytoplasm)
   Genes: W9W_RS0124805 or WP_003093304.1

88. anteisopentadecanoyl-CDPdiacylglycerol-serine O-phosphatidyltransferase, EC 2.7.8.8
   CDP-1,2-dianteisopentadecanoylglycerol (12-methyl-tetradecanoyl, anteiso-C15) + L-serine -> CMP + H+ + Phosphatidylserine (12-methyl-tetradecanoyl, anteiso-C15)  (cytoplasm)
   Genes: W9W_RS0107795

89. anteisopentadecanoyl-phosphatidylserine decarboxylase, EC 4.1.1.65
   H+ + Phosphatidylserine (12-methyl-tetradecanoyl, anteiso-C15) -> CO2 + Phosphatidylethanolamine (12-methyl-tetradecanoyl, anteiso-C15)  (cytoplasm)
   Genes: W9W_RS0115330

90. anteisoheptadecanoyl-glycerol-3-phosphate O-acyltransferase, EC 2.3.1.15
   fa12coa,Anteiso-C17:0 CoA Anteisoheptadecanoyl-CoA + Glycerol 3-phosphate -> 1-anteisoheptadecanoyl-sn-glycerol 3-phosphate (14-methyl-hexadecanoyl, anteiso-C17) + CoA  (cytoplasm)
   Genes: WP_003085061.1 or W9W_RS0119720 or (W9W_RS0104900 and W9W_RS0105550)

91. anteisoheptadecanoyl-1-acylglycerol-3-phosphate O-acyltransferase, EC 2.3.1.51
   1-anteisoheptadecanoyl-sn-glycerol 3-phosphate (14-methyl-hexadecanoyl, anteiso-C17) + fa12coa,Anteiso-C17:0 CoA Anteisoheptadecanoyl-CoA -> CoA + 1,2-dianteisoheptadecanoyl-sn-glycerol 3-phosphate (14-methyl-hexadecanoyl, anteiso-C17)  (cytoplasm)
   Genes: W9W_RS0106715 or W9W_RS0114705 or W9W_RS0111280 or W9W_RS0113290

92. anteisoheptadecanoyl-phosphatidate cytidylyltransferase, EC 2.7.7.41
   CTP + H+ + 1,2-dianteisoheptadecanoyl-sn-glycerol 3-phosphate (14-methyl-hexadecanoyl, anteiso-C17) -> CDP-1,2-dianteisoheptadecanoylglycerol (14-methyl-hexadecanoyl, anteiso-C17) + Diphosphate  (cytoplasm)
   Genes: WP_003089962.1 or W9W_RS0119610 or W9W_RS0113285 or WP_017002188.1

93. anteisoheptadecanoyl-CDPdiacylglycerolsn-glycerol-3-phosphate 3-phosphatidyltransferase, EC 2.7.8.5
   CDP-1,2-dianteisoheptadecanoylglycerol (14-methyl-hexadecanoyl, anteiso-C17) + Glycerol 3-phosphate -> CMP + H+ + Phosphatidylglycerophosphate (14-methyl-hexadecanoyl, anteiso-C17)  (cytoplasm)
   Genes: W9W_RS0113560 or WP_003090349.1 or W9W_RS0113310

94. anteisoheptadecanoyl-Phosphatidylglycerophosphate phosphohydrolase, EC 3.1.3.27
   H2O + Phosphatidylglycerophosphate (14-methyl-hexadecanoyl, anteiso-C17) -> Phosphatidylglycerol (14-methyl-hexadecanoyl, anteiso-C17) + phosphate  (cytoplasm)
   Genes: WP_003093304.1 or W9W_RS0124805

95. anteisoheptadecanoyl-CDPdiacylglycerol-serine O-phosphatidyltransferase, EC 2.7.8.8
   CDP-1,2-dianteisoheptadecanoylglycerol (14-methyl-hexadecanoyl, anteiso-C17) + L-serine -> CMP + H+ + Phosphatidylserine (14-methyl-hexadecanoyl, anteiso-C17)  (cytoplasm)
   Genes: W9W_RS0107795

96. anteisoheptadecanoyl-phosphatidylserine decarboxylase, EC 4.1.1.65
   H+ + Phosphatidylserine (14-methyl-hexadecanoyl, anteiso-C17) -> CO2 + Phosphatidylethanolamine (14-methyl-hexadecanoyl, anteiso-C17)  (cytoplasm)
   Genes: W9W_RS0115330

97. isotetradecanoyl-glycerol-3-phosphate O-acyltransferase, EC 2.3.1.15
   Glycerol 3-phosphate + H+ + fa1coa,Iso-C14:0 CoA Isotetradecanoyl-CoA -> 1-isotetradecanoyl-sn-glycerol 3-phosphate (12-methyl-tridecanoyl, iso-C14) + CoA  (cytoplasm)
   Genes: WP_003085061.1 or W9W_RS0119720 or (W9W_RS0105550 and W9W_RS0104900)

98. isotetradecanoyl-1-acylglycerol-3-phosphate O-acyltransferase, EC 2.3.1.51
   1-isotetradecanoyl-sn-glycerol 3-phosphate (12-methyl-tridecanoyl, iso-C14) + fa1coa,Iso-C14:0 CoA Isotetradecanoyl-CoA -> CoA + H+ + 1,2-diisotetradecanoyl-sn-glycerol 3-phosphate (12-methyl-tridecanoyl, iso-C14)  (cytoplasm)
   Genes: W9W_RS0106715 or W9W_RS0111280 or W9W_RS0114705 or W9W_RS0113290

99. isotetradecanoyl-phosphatidate cytidylyltransferase, EC 2.7.7.41
   CTP + H+ + 1,2-diisotetradecanoyl-sn-glycerol 3-phosphate (12-methyl-tridecanoyl, iso-C14) -> CDP-1,2-diisotetradecanoylglycerol (12-methyl-tridecanoyl, iso-C14) + Diphosphate  (cytoplasm)
   Genes: W9W_RS0113285 or WP_017002188.1 or WP_003089962.1 or W9W_RS0119610